# Cardiolipin Biosynthesis CL(a-13:0/i-13:0/14:0/i-24:0) (SMP0378803)

Organism: Homo sapiens
Category: Metabolite Pathway / Metabolic

## Summary
Cardiolipin (CL) is an important component of the inner mitochondrial membrane where it constitutes about 20% of the total lipid composition. It is essential for the optimal function of numerous enzymes that are involved in mitochondrial energy metabolism (Wikipedia). Cardiolipin biosynthesis occurs mainly in the mitochondria, but there also exists an alternative synthesis route for CDP-diacylglycerol that takes place in the endoplasmic reticulum. This second route may supplement this pathway. All membrane-localized enzymes are coloured dark green in the image. First, dihydroxyacetone phosphate (or glycerone phosphate) from glycolysis is used by the cytosolic enzyme glycerol-3-phosphate dehydrogenase [NAD(+)] to synthesize sn-glycerol 3-phosphate. Second, the mitochondrial outer membrane enzyme glycerol-3-phosphate acyltransferase esterifies an acyl-group to the sn-1 position of sn-glycerol 3-phosphate to form 1-acyl-sn-glycerol 3-phosphate (lysophosphatidic acid or LPA). Third, the enzyme 1-acyl-sn-glycerol-3-phosphate acyltransferase converts LPA into phosphatidic acid (PA or 1,2-diacyl-sn-glycerol 3-phosphate) by esterifying an acyl-group to the sn-2 position of the glycerol backbone. PA is then transferred to the inner mitochondrial membrane to continue cardiolipin synthesis. Fourth, magnesium-dependent phosphatidate cytidylyltransferase catalyzes the conversion of PA into CDP-diacylglycerol. Fifth, CDP-diacylglycerol--glycerol-3-phosphate 3-phosphatidyltransferase synthesizes phosphatidylglycerophosphate (PGP). Sixth, phosphatidylglycerophosphatase and protein-tyrosine phosphatase dephosphorylates PGP to form phosphatidylglycerol (PG). Last, cardiolipin synthase catalyzes the synthesis of cardiolipin by transferring a phosphatidyl group from a second CDP-diacylglycerol to PG. It requires a divalent metal cation cofactor.

## Reactions among these elements
1. Dihydroxyacetone phosphate + NADH => Glycerol 3-phosphate + NAD; enzyme: Glycerol-3-phosphate dehydrogenase [NAD(+)], cytoplasmic (GPD1)
2. Anteisotridecanoyl-CoA + Glycerol 3-phosphate => Coenzyme A + LysoPA(a-13:0/0:0); enzyme: Glycerol-3-phosphate acyltransferase (GPAM)
3. LysoPA(a-13:0/0:0) + Isotridecanoyl-CoA => PA(a-13:0/i-13:0) + Coenzyme A; enzyme: 1-Acyl-sn-glycerol-3-phosphate acyltransferase epsilon (AGPAT5)
4. Cytidine triphosphate + PA(a-13:0/i-13:0) => Pyrophosphate + CDP-DG(a-13:0/i-13:0); enzyme: Phosphatidate cytidylyltransferase 2 (CDS2)
5. CDP-DG(a-13:0/i-13:0) + Glycerol 3-phosphate => PGP(a-13:0/i-13:0) + Cytidine monophosphate; enzyme: CDP-diacylglycerol--glycerol-3-phosphate 3-phosphatidyltransferase, mitochondrial (PGS1)

## Proteins
Glycerol-3-phosphate dehydrogenase [NAD(+)], cytoplasmic (GPD1, P21695); 1-Acyl-sn-glycerol-3-phosphate acyltransferase epsilon (AGPAT5, Q9NUQ2); Phosphatidate cytidylyltransferase 2 (CDS2, O95674); CDP-diacylglycerol--glycerol-3-phosphate 3-phosphatidyltransferase, mitochondrial (PGS1, Q32NB8); Phosphatidylglycerophosphatase and protein-tyrosine phosphatase 1 (PTPMT1, Q8WUK0); Cardiolipin synthase (CRLS1, Q9UJA2); Glycerol-3-phosphate acyltransferase

## Genes in the diagram
GPAM

## Metabolites
Anteisotridecanoyl-CoA; CDP-DG(a-13:0/i-13:0); Coenzyme A; Cytidine monophosphate; Cytidine triphosphate; Dihydroxyacetone phosphate; Glycerol 3-phosphate; Hydrogen Ion; Isotridecanoyl-CoA; LysoPA(a-13:0/0:0); NAD; NADH; PA(a-13:0/i-13:0); PG(16:0/16:0); PGP(a-13:0/i-13:0); Phosphate; Pyrophosphate; Water

## References
PMID 16678169, PMID 21173190, PMID 22409430, PMID 16460752, PMID 24549054, PMID 7772607, PMID 14702039, PMID 17974005